A KEGG organism pathway
Organism: Brucella abortus bv. 1 9-941 (Prokaryotes > Bacteria > Alphaproteobacteria > Brucella)
Genes are placed on KEGG's reference pathway by orthology. The organism may not use every step.

[Reactions]
* 2,5-Diamino-6-(5-phospho-D-ribosylamino)pyrimidin-4(3H)-one => 5-Amino-6-(5'-phosphoribosylamino)uracil. 2,5-Diamino-6-(5-phospho-D-ribosylamino)pyrimidin-4(3H)-one + H2O <=> 5-Amino-6-(5'-phosphoribosylamino)uracil + Ammonia (R03459, EC 3.5.4.26). Catalysed by diaminohydroxyphosphoribosylaminopyrimidine deaminase / 5-amino-6-(5-phosphoribosylamino)uracil reductase: ribD (BruAb1_0783).
* 5-Amino-6-(5'-phosphoribosylamino)uracil => 5-Amino-6-(5'-phospho-D-ribitylamino)uracil. 5-Amino-6-(5'-phospho-D-ribitylamino)uracil + NADP+ <=> 5-Amino-6-(5'-phosphoribosylamino)uracil + NADPH + H+ (R03458, EC 1.1.1.193). Catalysed by diaminohydroxyphosphoribosylaminopyrimidine deaminase / 5-amino-6-(5-phosphoribosylamino)uracil reductase: ribD.
* 5-Amino-6-(1-D-ribitylamino)uracil + L-3,4-Dihydroxybutan-2-one 4-phosphate => 6,7-Dimethyl-8-(D-ribityl)lumazine. 5-Amino-6-(1-D-ribitylamino)uracil + L-3,4-Dihydroxybutan-2-one 4-phosphate <=> 6,7-Dimethyl-8-(D-ribityl)lumazine + 2 H2O + Orthophosphate (R04457, EC 2.5.1.78). Catalysed by 6,7-dimethyl-8-ribityllumazine synthase: ribH-1 (BruAb1_0785), ribH-2 (BruAb2_0535).
* 6,7-Dimethyl-8-(D-ribityl)lumazine => Riboflavin. 2 6,7-Dimethyl-8-(D-ribityl)lumazine <=> Riboflavin + 5-Amino-6-(1-D-ribitylamino)uracil (R00066, EC 2.5.1.9). Catalysed by riboflavin synthase: ribE (BruAb1_0784).
* Riboflavin => FMN. ATP + Riboflavin <=> ADP + FMN (R00549, EC 2.7.1.26). Catalysed by riboflavin kinase / FMN adenylyltransferase: ribF (BruAb2_0196).
* FMN => FAD. ATP + FMN <=> Diphosphate + FAD (R00161, EC 2.7.7.2). Catalysed by riboflavin kinase / FMN adenylyltransferase: ribF.
* Reduced FMN => Dimethylbenzimidazole. Reduced FMN + Oxygen <=> Dimethylbenzimidazole + D-Erythrose 4-phosphate + H2O (R09083, EC 1.13.11.79). Catalysed by 5,6-dimethylbenzimidazole synthase: BruAb2_0994.
* Dimethylallyl phosphate + Reduced FMN => Prenylated FMNH2. Dimethylallyl phosphate + Reduced FMN <=> Prenylated FMNH2 + Orthophosphate (R11225, EC 2.5.1.129). Catalysed by flavin prenyltransferase: BruAb2_0888.

This pathway is Riboflavin metabolism - Brucella abortus bv. 1 9-941.
KEGG pathway bmb00740
Class: Metabolism > Metabolism of cofactors and vitamins
